Triacylglycerol Degradation TG(20:1(13Z)/20:1(13Z)/20:1(11Z)) (SMP0013878, PW014742)

Organism: Arabidopsis thaliana
Category: Metabolic

Description:
In higher plants, the primary seed storage reserve is triacylglycerol rather than carbohydrates. Thus, triacylglycerol degradation is an important pathway from which plants obtain energy for growth. First, triacylglycerol lipase, an enzyme localized to the oil body (storage vacuole) membrane, catalyzes the conversion of a triglyceride into a 1,2-diglyceride. Second, the predicted enzyme diglyceride lipase (coloured orange in the image) is theorized to catalyze the conversion of a 1,2-diglyceride iinto a 2-acylglycerol. Third, a 2-acylglycerol is spontaneously converted into a 1-monoglyceride. Fourth, acylhydrolase catalyzes the conversion of a 1-monoglyceride into glycerol. Fifth, glycerol kinase catalyzes the conversion of glycerol into glycerol 3-phosphate. Sixth, glycerol-3-phosphate dehydrogenase (coloured dark green in the image), localized to the mitochondrial inner membrane, catalyzes the conversion of glycerol 3-phosphate into glycerone phosphate.

Reactions:
1. Water + TG(20:1(13Z)/20:1(13Z)/20:1(11Z)) => DG(20:1(13Z)/20:1(13Z)/0:0) + Hydrogen Ion + 11Z-Eicosenoic acid; catalyst: triacylglycerol lipase (SDP1); EC 3.1.1.3
2. Water + DG(20:1(13Z)/20:1(13Z)/0:0) => Hydrogen Ion + Paullinic acid + MG(0:0/20:1(13Z)/0:0); catalyst: diglyceride lipase (?); EC 3.1.1.34/3.1.1.79
3. MG(0:0/20:1(13Z)/0:0) => MG(20:1(13Z)/0:0/0:0); spontaneous
4. Water + MG(20:1(13Z)/0:0/0:0) => Glycerol + Paullinic acid + Hydrogen Ion; catalyst: acylhydrolase (DSEL); EC 3.1.1.23
5. Glycerol + Adenosine triphosphate <=> Adenosine diphosphate + Hydrogen Ion + Glycerol 3-phosphate; catalyst: glycerol kinase (NHO1); EC 2.7.1.30
6. Transport: Glycerol 3-phosphate [Cytosol] => Glycerol 3-phosphate [Mitochondrial Inner Membrane]; transporter: glycerol 3-phosphate transporter (?)
7. Glycerol 3-phosphate + an electron-transfer quinone => Glycerone phosphate + electron-transfer quinol; catalyst: glycerol-3-phosphate dehydrogenase (SDP6); EC 1.1.5.3

Linked pathways:
diacylglycerol and triacylglycerol biosynthesis via TG(20:1(13Z)/20:1(13Z)/20:1(11Z))

Proteins:
glycerol kinase (NHO1, Q9M8L4); acylhydrolase (DSEL, O49523); glycerol 3-phosphate transporter (?, Z0Z000); glycerol-3-phosphate dehydrogenase (SDP6, Q9SS48); diglyceride lipase (?, Z0Z000); triacylglycerol lipase (SDP1, Q9LZA6)

Metabolites:
11Z-Eicosenoic acid; Adenosine diphosphate; Adenosine triphosphate; DG(20:1(13Z)/20:1(13Z)/0:0); Glycerol; Glycerol 3-phosphate; Glycerone phosphate; Hydrogen Ion; MG(0:0/20:1(13Z)/0:0); MG(20:1(13Z)/0:0/0:0); Paullinic acid; TG(20:1(13Z)/20:1(13Z)/20:1(11Z)); Water; an electron-transfer quinone; electron-transfer quinol

References:
PMID 22303259, PMID 21477884, PMID 14756771, PMID 12586344